One subsystem of Serinicoccus-marinus (paromita98/RECONSTRUCTION-OF-GENOME-SCALE-METABOLIC-MODEL), a genome-scale metabolic model of Serinicoccus marinus: 3 reactions and 2 genes.

reaction | equation | compartment | EC | gene rule | PMID
Acetate:CoA ligase (AMP-forming) | ATP + CoA + Acetate → PPi + H+ + AMP + Acetyl-CoA | cytosol | 6.2.1.1 | NZ_CP043808_1_2086134_2084263 or NZ_CP043808_1_3177693_3175987 | -
ATP:acetate adenylyltransferase | ATP + Acetate → PPi + Acetyl adenylate | cytosol | 6.2.1.1 | NZ_CP043808_1_2086134_2084263 or NZ_CP043808_1_3177693_3175987 | -
acetyl adenylate:CoA acetyltransferase | CoA + Acetyl adenylate → H+ + AMP + Acetyl-CoA | cytosol | 6.2.1.1 | NZ_CP043808_1_2086134_2084263 or NZ_CP043808_1_3177693_3175987 | -

Genes: NZ_CP043808_1_2086134_2084263, NZ_CP043808_1_3177693_3175987

Subsystem: acetate conversion to acetyl-CoA